One subsystem of Path2Models BMID000000141492, a genome-scale metabolic model of Anaeromyxobacter sp. (strain K): 26 reactions and 47 genes.
The model assigns no subsystems; reactions are grouped by the KEGG pathway of their KEGG reaction, so a group may be only a fragment of its pathway. Arrows are two-way because the pipeline did not curate directions.

- H(+) + L-glutamine zwitterion + ADP + phosphate <-> NH4(+) + ATP + L-glutamate in the intracellular. L-Glutamate:ammonia ligase (ADP-forming) (EC 6.3.1.2), encoded by AnaeK_4385 or MetaCyc_GHB0_4444_MONOMER. KEGG R00253.
- H(+) + 2-oxoglutarate + L-glutamine zwitterion + NADPH <-> NADP(+) + 2 L-glutamate in the intracellular. L-Glutamate:NADP+ oxidoreductase (transaminating) (EC 1.4.1.13), encoded by AnaeK_0866 or AnaeK_0565 or AnaeK_1558 or AnaeK_2074 or AnaeK_2116 or AnaeK_3118 or AnaeK_2864 or MetaCyc_GHB0_872_MONOMER or MetaCyc_GHB0_2927_MONOMER. KEGG R00114.
- H(+) + NADH(2-) + 2-oxoglutarate + L-glutamine zwitterion <-> NAD(+) + 2 L-glutamate in the intracellular. L-glutamate:NAD+ oxidoreductase (transaminating) (EC 1.4.1.14), encoded by AnaeK_0866 or AnaeK_0565 or AnaeK_1558 or AnaeK_2074 or AnaeK_2116 or AnaeK_3118 or AnaeK_2864 or MetaCyc_GHB0_872_MONOMER or MetaCyc_GHB0_2927_MONOMER. KEGG R00093.
- H2O + NAD(+) + L-glutamate <-> H(+) + NADH(2-) + NH4(+) + 2-oxoglutarate in the intracellular. L-glutamate:NAD+ oxidoreductase (deaminating) (EC 1.4.1.2, 1.4.1.3, 1.4.1.4), encoded by AnaeK_2074 or AnaeK_3118 or AnaeK_0565 or AnaeK_0866 or AnaeK_1558 or AnaeK_2116. KEGG R00243.
- H2O + NADP(+) + L-glutamate <-> H(+) + NH4(+) + 2-oxoglutarate + NADPH in the intracellular. L-Glutamate:NADP+ oxidoreductase (deaminating) (EC 1.4.1.13, 1.4.1.2, 1.4.1.3, 1.4.1.4), encoded by AnaeK_2074 or AnaeK_3118 or AnaeK_0565 or AnaeK_0866 or AnaeK_1558 or AnaeK_2116 or MetaCyc_GHB0_872_MONOMER or MetaCyc_GHB0_2927_MONOMER or MetaCyc_GHB0_3161_MONOMER. KEGG R00248.
- 2 H(+) + 2 reduced ferredoxin + 2-oxoglutarate + L-glutamine zwitterion <-> 2 oxidized ferredoxin + 2 L-glutamate in the intracellular. L-glutamate:ferredoxin oxidoreductase (transaminating) (EC 1.4.7.1), encoded by AnaeK_0865 or MetaCyc_GHB0_872_MONOMER or MetaCyc_GHB0_2927_MONOMER or MetaCyc_GHB0_871_MONOMER. KEGG R00021.
- 8 H(+) + 8 reduced ferredoxin + 16 H2O + 16 ATP + dinitrogen <-> 2 NH4(+) + 8 oxidized ferredoxin + 16 ADP + 16 phosphate + H2 in the intracellular. reduced ferredoxin:dinitrogen oxidoreductase (ATP-hydrolysing) (EC 1.18.6.1), encoded by AnaeK_3203 or AnaeK_3204 or AnaeK_3205 or MetaCyc_GHB0_3246_MONOMER or MetaCyc_GHB0_3247_MONOMER or MetaCyc_GHB0_3248_MONOMER or MetaCyc_GHB0_3249_MONOMER. KEGG R05185.
- nitrite + 2 oxidized ferredoxin + H2O <-> 2 reduced ferredoxin + nitrate in the intracellular. nitrite:ferredoxin oxidoreductase (EC 1.7.7.2), encoded by AnaeK_0958 or AnaeK_1705 or AnaeK_1706 or AnaeK_1707 or AnaeK_1708 or MetaCyc_GHB0_1724_MONOMER or MetaCyc_GHB0_1726_MONOMER or MetaCyc_GHB0_1727_MONOMER. KEGG R00791.
- 7 H(+) + nitrite + 6 reduced ferredoxin <-> NH4(+) + 6 oxidized ferredoxin + 2 H2O in the intracellular. Ammonia:ferredoxin oxidoreductase (EC 1.7.7.1), encoded by AnaeK_0960 or AnaeK_1911 or AnaeK_2987 or AnaeK_2988. KEGG R00790.
- 6 H(+) + nitrite + 6 ferrocytochrome c <-> NH4(+) + 2 H2O + 6 ferricytochrome c in the intracellular. ammonia:ferricytochrome-c oxidoreductase (EC 1.7.2.2), encoded by AnaeK_0960 or AnaeK_2987 or AnaeK_2988 or AnaeK_1911. KEGG R05712.
- H2O + 2 ferricytochrome c + dinitrogen <-> 2 H(+) + 2 ferrocytochrome c + dinitrogen oxide in the intracellular. nitrogen:ferricytochrome-c oxidoreductase (N2O-forming) (EC 1.7.2.4), encoded by AnaeK_1461. KEGG R02804.
- H2O + 2 ferricytochrome c + dinitrogen oxide <-> 2 H(+) + 2 nitric oxide + 2 ferrocytochrome c in the intracellular. nitrous-oxide:ferricytochrome-c oxidoreductase (EC 1.7.2.5), encoded by AnaeK_2454 or AnaeK_3302 or AnaeK_3777. KEGG R00294.
- H2O + dinitrogen oxide + NAD(+) <-> H(+) + NADH(2-) + 2 nitric oxide in the intracellular. nitrous-oxide:NAD+ oxidoreductase (EC 1.7.1.14, 1.7.2.5, 1.7.99.7), encoded by AnaeK_2454 or AnaeK_3302 or AnaeK_3777. KEGG R02492.
- 5 H(+) + 3 NADH(2-) + nitrite <-> NH4(+) + 2 H2O + 3 NAD(+) in the intracellular. NIRBD-RXN.c (EC 1.6.6.-, 1.7.1.4), encoded by AnaeK_1911 or AnaeK_0960 or AnaeK_2987 or AnaeK_2988. KEGG R00787.
- H(+) + NADH(2-) + nitrate <-> nitrite + H2O + NAD(+) in the intracellular. nitrite:NAD+ oxidoreductase (EC 1.17.3.2, 1.7.1.1, 1.7.1.2), encoded by AnaeK_0958 or AnaeK_1705 or AnaeK_1706 or AnaeK_1707 or AnaeK_1708 or MetaCyc_GHB0_1724_MONOMER or MetaCyc_GHB0_1726_MONOMER or MetaCyc_GHB0_1727_MONOMER. KEGG R00794.
- nitrite + H2O + an oxidized electron acceptor <-> nitrate + AH2 in the intracellular. nitrite:acceptor oxidoreductase (EC 1.7.99.4), encoded by AnaeK_0958 or AnaeK_1705 or AnaeK_1706 or AnaeK_1707 or AnaeK_1708 or MetaCyc_GHB0_1724_MONOMER or MetaCyc_GHB0_1726_MONOMER or MetaCyc_GHB0_1727_MONOMER. KEGG R00798.
- H(+) + nitrate + NADPH <-> nitrite + H2O + NADP(+) in the intracellular. nitrite:NADP+ oxidoreductase (EC 1.7.1.1, 1.7.1.2, 1.7.1.3), encoded by AnaeK_0958 or AnaeK_1705 or AnaeK_1706 or AnaeK_1707 or AnaeK_1708 or MetaCyc_GHB0_1724_MONOMER or MetaCyc_GHB0_1726_MONOMER or MetaCyc_GHB0_1727_MONOMER. KEGG R00796.
- 5 H(+) + nitrite + 3 NADPH <-> NH4(+) + 2 H2O + 3 NADP(+) in the intracellular. Nitrite reductase (NAD(P)H) (EC 1.7.1.4), encoded by AnaeK_1911 or AnaeK_0960 or AnaeK_2987 or AnaeK_2988. KEGG R00789.
- H2O + NADP(+) + dinitrogen oxide <-> H(+) + 2 nitric oxide + NADPH in the intracellular. nitrous-oxide:NADP+ oxidoreductase (EC 1.7.1.14, 1.7.2.5), encoded by AnaeK_2454 or AnaeK_3302 or AnaeK_3777 or MetaCyc_GHB0_3833_MONOMER. KEGG R09446.
- dinitrogen oxide + dinitrogen <-> hydrogen azide + nitric oxide in the intracellular. R09808 (EC 1.7.1.14), encoded by AnaeK_2454 or AnaeK_3302 or AnaeK_3777. KEGG R09808.
- H2O + dinitrogen oxide <-> NH4(+) + nitric oxide in the intracellular. R09809 (EC 1.7.1.14), encoded by AnaeK_2454 or AnaeK_3302 or AnaeK_3777. KEGG R09809.
- H2O + ATP + 6 a reduced flavodoxin + dinitrogen <-> 2 NH4(+) + 6 an oxidized flavodoxin + ADP + phosphate in the intracellular. Reduced flavodoxin:dinitrogen oxidoreductase (ATP-hydrolysing) (EC 1.19.6.1), encoded by AnaeK_3203 or AnaeK_3204 or AnaeK_3205. KEGG R05186.
- 2 H2O + a nitrile <-> NH4(+) + fatty acid anion in the intracellular. Nitrile aminohydrolase (EC 3.5.5.1, 3.5.5.2, 3.5.5.5, 3.5.5.7), encoded by MetaCyc_GHB0_3693_MONOMER. KEGG R00540.
- 3 H(+) + carbamoyl phosphate(2-) + 2 ADP + phosphate <-> CO(2) + NH4(+) + H2O + 2 ATP in the intracellular. Carbon-dioxide:ammonia ligase (ADP-forming,carbamate-phosphorylating) (EC 6.3.4.16), encoded by MetaCyc_GHB0_2142_MONOMER or MetaCyc_GHB0_2264_MONOMER or MetaCyc_GHB0_3654_MONOMER. KEGG R00149.
- H(+) + bicarbonate <-> CO(2) + H2O in the intracellular. carbonate hydro-lyase (carbon-dioxide-forming) (EC 1.6.5.4, 4.2.1.1), encoded by AnaeK_1186 or MetaCyc_GHB0_1195_MONOMER or MetaCyc_GHB0_3331_MONOMER or MetaCyc_GHB0_3393_MONOMER. KEGG R00132, R10092.
- formamide + H2O <-> NH4(+) + formate in the intracellular. Formamide amidohydrolase (EC 3.5.1.49), encoded by MetaCyc_GHB0_1709_MONOMER. KEGG R00524.

Genes: AnaeK_0866, AnaeK_0565, AnaeK_1558, AnaeK_2074, AnaeK_2116, AnaeK_3118, AnaeK_2864, MetaCyc_GHB0_872_MONOMER, MetaCyc_GHB0_2927_MONOMER, MetaCyc_GHB0_3161_MONOMER, AnaeK_4385, MetaCyc_GHB0_4444_MONOMER, AnaeK_0865, MetaCyc_GHB0_871_MONOMER, AnaeK_0958, AnaeK_1705, AnaeK_1706, AnaeK_1707, AnaeK_1708, MetaCyc_GHB0_1724_MONOMER, MetaCyc_GHB0_1726_MONOMER, MetaCyc_GHB0_1727_MONOMER, AnaeK_0960, AnaeK_2987, AnaeK_2988, AnaeK_1911, AnaeK_3203, AnaeK_3204, AnaeK_3205, MetaCyc_GHB0_3246_MONOMER, MetaCyc_GHB0_3247_MONOMER, MetaCyc_GHB0_3248_MONOMER, MetaCyc_GHB0_3249_MONOMER, AnaeK_1461, AnaeK_1186, MetaCyc_GHB0_1195_MONOMER, MetaCyc_GHB0_3331_MONOMER, MetaCyc_GHB0_3393_MONOMER, AnaeK_2454, AnaeK_3302, AnaeK_3777, MetaCyc_GHB0_3833_MONOMER, MetaCyc_GHB0_3693_MONOMER, MetaCyc_GHB0_2142_MONOMER, MetaCyc_GHB0_2264_MONOMER, MetaCyc_GHB0_3654_MONOMER, MetaCyc_GHB0_1709_MONOMER

Subsystem: Nitrogen metabolism